Folate Metabolism in an organism or community that the file does not name
Subsystem of Pantoea_YR343_pacbio.gbk_genome_proteins_newids (pranjan77/syncom_tests), a genome-scale metabolic model of an organism or community that the file does not name. It holds 4 reactions and 2 genes.
The model file names no subsystems; reactions are grouped by the subsystem or pathway that their identifiers have in BiGG, VMH, KEGG or MetaCyc, so a group may be only a fragment of its pathway.

- 5-Formyltetrahydrofolate + H+ -> H2O + 5,10-Methenyltetrahydrofolate in the cytosol. Aminomethyltransferase (EC 2.1.2.10), encoded by Pantoea_YR343_pacbio_PROKKA_01289.
- H2O + 5,10-Methenyltetrahydrofolate <-> 10-Formyltetrahydrofolate + H+ in the cytosol. Methenyltetrahydrofolate cyclohydrolase (EC 1.5.1.15, 3.5.4.9), encoded by Pantoea_YR343_pacbio_PROKKA_03422.
- H2O + 5,10-Methenyltetrahydrofolate -> 10-Formyltetrahydrofolate + H+ in the cytosol. Methenyltetrahydrofolate cyclohydrolase (EC 1.5.1.15, 3.5.4.9), no gene assigned.
- 5,10-Methylenetetrahydrofolate + NADP+ <-> 5,10-Methenyltetrahydrofolate + NADPH in the cytosol. Methylenetetrahydrofolate dehydrogenase (NADP) (EC 1.5.1.5), encoded by Pantoea_YR343_pacbio_PROKKA_03422.